# Arginine biosynthesis - Wolbachia endosymbiont of Howardula sp. HA_SPA
KEGG pathway wenh00220
Organism: Wolbachia endosymbiont of Howardula sp. HA_SPA (Prokaryotes > Bacteria > Alphaproteobacteria > Wolbachia)
Derived from the reference map by orthology, which does not show that the pathway is active here.
Only part of this genome's gene assignments is listed here.
Class: Metabolism > Amino acid metabolism

Reactions:
* N-Acetyl-L-glutamate => N-Acetyl-L-glutamate 5-phosphate. ATP + N-Acetyl-L-glutamate <=> ADP + N-Acetyl-L-glutamate 5-phosphate (R02649, EC 2.7.2.8). Catalysed by acetylglutamate kinase: argB (MC061_00445).
* L-Glutamine => Carbamoyl phosphate. 2 ATP + L-Glutamine + HCO3- + H2O <=> 2 ADP + Orthophosphate + L-Glutamate + Carbamoyl phosphate (R00575, EC 6.3.5.5). Catalysed by carbamoyl-phosphate synthase large subunit: carB (MC061_00800); carbamoyl-phosphate synthase small subunit: carA (MC061_00020).
* L-Glutamate <=> Ammonia. L-Glutamate + NAD+ + H2O <=> 2-Oxoglutarate + Ammonia + NADH + H+ (R00243, EC 1.4.1.2). Catalysed by glutamate dehydrogenase: MC061_02080.
* L-Glutamine => Ammonia. L-Glutamine + H2O <=> L-Glutamate + Ammonia (R00256, EC 6.3.5.5). Catalysed by carbamoyl-phosphate synthase large subunit: carB; carbamoyl-phosphate synthase small subunit: carA.
